Styrene degradation - Brucella suis ZW043
KEGG pathway bsw00643
Organism: Brucella suis ZW043 (Prokaryotes > Bacteria > Alphaproteobacteria > Brucella)
The steps and any description are KEGG's general ones. This genome's genes are matched to them by orthology.
Class: Metabolism > Xenobiotics biodegradation and metabolism

Reactions:
Lactoyl-CoA => (S)-Lactate. Lactoyl-CoA + Acetate <=> (S)-Lactate + Acetyl-CoA (R05508, EC 2.8.3.1). Catalysed by propionate CoA-transferase: IY71_10345.
Acrylamide => Acrylic acid. Acrylic acid + Ammonia <=> Acrylamide + H2O (R05551, EC 3.5.1.4). Catalysed by amidase: IY71_07900, IY71_16490, IY71_11595.
3-Vinylcatechol => 2-Hydroxy-6-oxoocta-2,4,7-trienoate. 3-Vinylcatechol + Oxygen <=> 2-Hydroxy-6-oxoocta-2,4,7-trienoate (R05404, EC 1.13.11.2). Catalysed by catechol 2,3-dioxygenase: IY71_04230.
2-Phenylacetamide => Phenylacetic acid. 2-Phenylacetamide + H2O <=> Phenylacetic acid + Ammonia (R02540, EC 3.5.1.4). Catalysed by amidase: IY71_07900, IY71_16490, IY71_11595.
